One subsystem of Generic genome-scale metabolic model of Homo sapiens (QuantitativeBiology/ai-hackathon-humangem), a genome-scale metabolic model of Homo sapiens: 4018 reactions and 538 genes (part 10 of 22).

- 7alpha,12alpha-dihydroxycholest-4-en-3-one [cytosol] + ATP [cytosol] + H2O [cytosol] -> 7alpha,12alpha-dihydroxycholest-4-en-3-one [extracellular] + ADP [cytosol] + H+ [cytosol] + Pi [cytosol]. Transport of 7Alpha, 12Alpha-Dihydroxycholest-4-En-3-One, Active Transport, encoded by ABCB11 or ABCC3 or ABCC11. PMID 19498215. Closed in the default model.
- cholesterol-ester pool [extracellular] <-> cholesterol-ester pool [cytosol]. Cholesterol Ester Transporter, no gene assigned. PMID 12840657.
- Cholesterol Ester [extracellular] <-> Cholesterol Ester [cytosol]. Cholesterol Ester Transporter, no gene assigned. PMID 12840657.
- cholest-5-ene-3beta,7alpha,24(S)-triol [endoplasmic reticulum] <-> cholest-5-ene-3beta,7alpha,24(S)-triol [cytosol]. 24 Trihydroxy Cholesterol Transport (EC 6.2.1.7), no gene assigned.
- cholest-5-ene-3beta,7alpha,24(S)-triol [cytosol] <-> cholest-5-ene-3beta,7alpha,24(S)-triol [extracellular]. 24 Trihydroxy Cholesterol Transport (EC 6.2.1.7), no gene assigned.
- cholest-5-ene-3beta,7alpha,25-triol [endoplasmic reticulum] <-> cholest-5-ene-3beta,7alpha,25-triol [cytosol]. 25 Trihydroxy Cholesterol Transport (EC 6.2.1.7), no gene assigned.
- cholest-5-ene-3beta,7alpha,25-triol [cytosol] <-> cholest-5-ene-3beta,7alpha,25-triol [extracellular]. 25 Trihydroxy Cholesterol Transport (EC 6.2.1.7), no gene assigned.
- chenodiol [cytosol] <-> chenodiol [endoplasmic reticulum]. transport of chenodiol (cytosol to endoplasmic reticulum), no gene assigned. PMID 15975683.
- Na+ [extracellular] + taurocholate [extracellular] -> Na+ [cytosol] + taurocholate [cytosol]. transport of taurocholate (cytosol to extracellular), encoded by SLC10A1. PMID 6469982. Closed in the default model.
- cholest-5-ene-3beta,7alpha,27-triol [endoplasmic reticulum] <-> cholest-5-ene-3beta,7alpha,27-triol [cytosol]. 27 Trihydroxy Cholesterol Transport, no gene assigned.
- cholest-5-ene-3beta,7alpha,27-triol [cytosol] <-> cholest-5-ene-3beta,7alpha,27-triol [extracellular]. 27 Trihydroxy Cholesterol Transport, no gene assigned.
- cholesterol-STAR [cytosol] <-> cholesterol-STAR [mitochondria]. transport of cholesterol-STAR (cytosol to mitochondria), no gene assigned.
- isocaproic-aldehyde [mitochondria] -> isocaproic-aldehyde [cytosol]. transport of isocaproic-aldehyde (cytosol to mitochondria), no gene assigned.
- isocaproic-aldehyde [cytosol] <-> isocaproic-aldehyde [endoplasmic reticulum]. 4-Methylpentanal Transport, Endoplasmatic Reticulum, no gene assigned. PMID 8428987.
- isocaproic-aldehyde [cytosol] <-> isocaproic-aldehyde [extracellular]. transport of isocaproic-aldehyde (cytosol to extracellular), no gene assigned.
- pregnenolone [cytosol] <-> pregnenolone [mitochondria]. transport of pregnenolone (cytosol to mitochondria), no gene assigned.
- pregnenolone [cytosol] <-> pregnenolone [endoplasmic reticulum]. transport of pregnenolone (cytosol to endoplasmic reticulum), no gene assigned.
- 11-deoxycortisol [cytosol] -> 11-deoxycortisol [mitochondria]. transport of 11-deoxycortisol (cytosol to mitochondria), no gene assigned. PMID 15583024.
- cortisol [cytosol] <-> cortisol [mitochondria]. transport of cortisol (cytosol to mitochondria), no gene assigned.
- cortisol [cytosol] <-> cortisol [endoplasmic reticulum]. transport of cortisol (cytosol to endoplasmic reticulum), no gene assigned.
- 11-deoxycorticosterone [cytosol] -> 11-deoxycorticosterone [mitochondria]. transport of 11-deoxycorticosterone (cytosol to mitochondria), no gene assigned. PMID 15583024.
- aldosterone [mitochondria] -> aldosterone [cytosol]. transport of aldosterone (cytosol to mitochondria), no gene assigned.
- aldosterone [cytosol] <-> aldosterone [extracellular]. transport of aldosterone (cytosol to extracellular), no gene assigned.
- estrone [cytosol] <-> estrone [endoplasmic reticulum]. transport of estrone (cytosol to endoplasmic reticulum), no gene assigned.
- estrone [cytosol] <-> estrone [lysosome]. transport of estrone (cytosol to lysosome), no gene assigned.
- estrone-2,3-quinone [cytosol] <-> estrone-2,3-quinone [mitochondria]. transport of estrone-2,3-quinone (cytosol to mitochondria), no gene assigned.
- estrone-2,3-quinone [cytosol] <-> estrone-2,3-quinone [endoplasmic reticulum]. transport of estrone-2,3-quinone (cytosol to endoplasmic reticulum), no gene assigned.
- estrone-2,3-quinone [cytosol] <-> estrone-2,3-quinone [peroxisome]. transport of estrone-2,3-quinone (cytosol to peroxisome), no gene assigned.
- estrone-3,4-quinone [cytosol] <-> estrone-3,4-quinone [mitochondria]. transport of estrone-3,4-quinone (cytosol to mitochondria), no gene assigned.
- estrone-3,4-quinone [cytosol] <-> estrone-3,4-quinone [endoplasmic reticulum]. transport of estrone-3,4-quinone (cytosol to endoplasmic reticulum), no gene assigned.
- estrone-3,4-quinone [cytosol] <-> estrone-3,4-quinone [peroxisome]. transport of estrone-3,4-quinone (cytosol to peroxisome), no gene assigned.
- 4-hydroxy-17beta-estradiol [cytosol] <-> 4-hydroxy-17beta-estradiol [lysosome]. transport of 4-hydroxy-17beta-estradiol (cytosol to lysosome), no gene assigned.
- 17beta-estradiol-3,4-semiquinone [cytosol] <-> 17beta-estradiol-3,4-semiquinone [lysosome]. transport of 17beta-estradiol-3,4-semiquinone (cytosol to lysosome), no gene assigned.
- 17beta-estradiol-3,4-quinone [cytosol] <-> 17beta-estradiol-3,4-quinone [endoplasmic reticulum]. transport of 17beta-estradiol-3,4-quinone (cytosol to endoplasmic reticulum), no gene assigned.
- 17beta-estradiol-3,4-quinone [cytosol] <-> 17beta-estradiol-3,4-quinone [peroxisome]. transport of 17beta-estradiol-3,4-quinone (cytosol to peroxisome), no gene assigned.
- 17beta-estradiol-3,4-quinone [cytosol] + H+ [inner mitochondria] -> 17beta-estradiol-3,4-quinone [mitochondria] + H+ [mitochondria]. transport of 17beta-estradiol-3,4-quinone (cytosol to mitochondria), no gene assigned.
- 17beta-estradiol-2,3-semiquinone [cytosol] <-> 17beta-estradiol-2,3-semiquinone [lysosome]. transport of 17beta-estradiol-2,3-semiquinone (cytosol to lysosome), no gene assigned.
- 17beta-estradiol-2,3-quinone [cytosol] <-> 17beta-estradiol-2,3-quinone [endoplasmic reticulum]. transport of 17beta-estradiol-2,3-quinone (cytosol to endoplasmic reticulum), no gene assigned.
- 17beta-estradiol-2,3-quinone [cytosol] <-> 17beta-estradiol-2,3-quinone [peroxisome]. transport of 17beta-estradiol-2,3-quinone (cytosol to peroxisome), no gene assigned.
- 17beta-estradiol-2,3-quinone [cytosol] <-> 17beta-estradiol-2,3-quinone [mitochondria]. transport of 17beta-estradiol-2,3-quinone (cytosol to mitochondria), no gene assigned.
- acetone [mitochondria] <-> acetone [cytosol]. transport of acetone (mitochondria to cytosol), no gene assigned.
- acetone [extracellular] <-> acetone [cytosol]. transport of acetone (cytosol to extracellular), no gene assigned.
- arachidonate [lysosome] -> arachidonate [endoplasmic reticulum]. Transport Reaction, no gene assigned. PMID 11023036, 12739169, 12856180, 12883891, 1554704, 18021224, 4553030, 793184, 8725559, 8781017.
- palmitate [lysosome] -> palmitate [endoplasmic reticulum]. Transport Reaction, no gene assigned. PMID 11023036, 12739169, 12856180, 12883891, 1554704, 18021224, 4553030, 793184, 8725559, 8781017.
- stearidonic acid [lysosome] -> stearidonic acid [endoplasmic reticulum]. transport of stearidonic acid (lysosome to endoplasmic reticulum), encoded by SLC27A5. PMID 11023036, 12739169, 12856180, 12883891, 1554704, 18021224, 4553030, 793184, 8725559, 8781017.
- linoleate [lysosome] -> linoleate [endoplasmic reticulum]. Vesicular Transport, no gene assigned. PMID 11023036, 12739169, 12856180, 12883891, 1554704, 18021224, 4553030, 793184, 8725559, 8781017.
- lanosterol [endoplasmic reticulum] -> lanosterol [peroxisome]. Postulated Transport Reaction, no gene assigned. PMID 11023036, 12739169, 12856180, 12883891, 1554704, 18021224, 4553030, 793184, 8725559, 8781017.
- choloyl-CoA [endoplasmic reticulum] <-> choloyl-CoA [cytosol]. Postulated Transport Reaction, no gene assigned. PMID 10884298, 6469982.
- 3alpha,7alpha-dihydroxy-5beta-cholest-24-enoyl-CoA [mitochondria] <-> 3alpha,7alpha-dihydroxy-5beta-cholest-24-enoyl-CoA [cytosol]. Postulated Transport Reaction, no gene assigned. PMID 10884298, 6469982.
- gamma-linolenate [lysosome] -> gamma-linolenate [endoplasmic reticulum]. Vesicular Transport (EC 3.1.1.13), no gene assigned. PMID 11023036, 12739169, 12856180, 12883891, 1554704, 18021224, 4553030, 793184, 8725559, 8781017.
- oleate [lysosome] -> oleate [endoplasmic reticulum]. Vesicular Transport (EC 3.1.1.13), no gene assigned. PMID 11023036, 12739169, 12856180, 12883891, 1554704, 18021224, 4553030, 793184, 8725559, 8781017.
- palmitolate [lysosome] -> palmitolate [endoplasmic reticulum]. Vesicular Transport (EC 3.1.1.13), no gene assigned. PMID 11023036, 12739169, 12856180, 12883891, 1554704, 18021224, 4553030, 793184, 8725559, 8781017.
- linolenate [lysosome] -> linolenate [endoplasmic reticulum]. Vesicular Transport, no gene assigned. PMID 11023036, 12739169, 12856180, 12883891, 1554704, 18021224, 4553030, 793184, 8725559, 8781017.
- dihomo-gamma-linolenate [lysosome] -> dihomo-gamma-linolenate [endoplasmic reticulum]. Vesicular Transport, no gene assigned. PMID 11023036, 12739169, 12856180, 12883891, 1554704, 18021224, 4553030, 793184, 8725559, 8781017.
- formaldehyde [extracellular] <-> formaldehyde [cytosol]. transport of formaldehyde (cytosol to extracellular), no gene assigned.
- formaldehyde [cytosol] <-> formaldehyde [peroxisome]. transport of formaldehyde (cytosol to peroxisome), no gene assigned.
- formaldehyde [cytosol] <-> formaldehyde [lysosome]. transport of formaldehyde (cytosol to lysosome), no gene assigned.
- formaldehyde [cytosol] <-> formaldehyde [mitochondria]. transport of formaldehyde (cytosol to mitochondria), no gene assigned.
- Pi [cytosol] -> Pi [extracellular]. Facilitated Diffusion (EC 4.2.1.1), encoded by XPR1. PMID 10938543, 11493685, 12713833, 12747791, 14640555, 17259996, 17504134, 17826101, 7011879, 7672338.
- thioredoxin [cytosol] -> thioredoxin [mitochondria]. Active Transport (EC 3.4.19.9), no gene assigned. PMID 12930836, 16288981, 911815.
- palmitoleoyl-CoA [cytosol] <-> palmitoleoyl-CoA [mitochondria]. Postulated Transport Reaction (EC 2.3.1.86), no gene assigned.
- GSH [cytosol] -> GSH [extracellular]. Utilized Transport (EC 1.8.1.9), no gene assigned. PMID 15845416.
- ATP [cytosol] + H2O [cytosol] + Gm4-Pool [cytosol] -> ADP [cytosol] + H+ [cytosol] + Pi [cytosol] + Gm4-Pool [extracellular]. ATP-Binding Cassette (ABC) Tcdb:3.A.1.211.1 (EC 1.3.1.27), encoded by ABCA1. PMID 16858612.
- (6Z,9Z,12Z,15Z,18Z)-tetracosapentaenoyl-CoA [cytosol] <-> (6Z,9Z,12Z,15Z,18Z)-tetracosapentaenoyl-CoA [peroxisome]. transport of (6Z,9Z,12Z,15Z,18Z)-tetracosapentaenoyl-CoA (cytosol to peroxisome), encoded by ABCD1.
- (4Z,7Z,10Z,13Z,16Z)-docosapentaenoyl-CoA [cytosol] <-> (4Z,7Z,10Z,13Z,16Z)-docosapentaenoyl-CoA [peroxisome]. transport of (4Z,7Z,10Z,13Z,16Z)-docosapentaenoyl-CoA (cytosol to peroxisome), no gene assigned.
- gamma-linolenoyl-CoA [cytosol] <-> gamma-linolenoyl-CoA [endoplasmic reticulum]. Utilized Transport, no gene assigned. PMID 10049700, 10574970, 11389679, 11557028, 11564694, 12824232, 12930836, 14574404, 16288981, 911815.
- dihomo-gamma-linolenoyl-CoA [cytosol] <-> dihomo-gamma-linolenoyl-CoA [endoplasmic reticulum]. Utilized Transport, no gene assigned. PMID 10049700, 10574970, 11389679, 11557028, 11564694, 12824232, 12930836, 14574404, 16288981, 911815.
- (6Z,9Z,12Z,15Z,18Z,21Z)-tetracosahexaenoyl-CoA [cytosol] <-> (6Z,9Z,12Z,15Z,18Z,21Z)-tetracosahexaenoyl-CoA [peroxisome]. transport of (6Z,9Z,12Z,15Z,18Z,21Z)... (cytosol to peroxisome), encoded by ABCD1.
- (4Z,7Z,10Z,13Z,16Z,19Z)-docosahexaenoyl-CoA [cytosol] <-> (4Z,7Z,10Z,13Z,16Z,19Z)-docosahexaenoyl-CoA [peroxisome]. transport of (4Z,7Z,10Z,13Z,16Z,19Z)-docosahexaenoyl-CoA (cytosol to peroxisome), no gene assigned.
- 5-oxo-EPE [cytosol] <-> 5-oxo-EPE [peroxisome]. transport of 5-oxo-EPE (cytosol to peroxisome), no gene assigned.
- leukotriene B5 [cytosol] <-> leukotriene B5 [endoplasmic reticulum]. transport of leukotriene B5 (cytosol to endoplasmic reticulum), no gene assigned.
- ATP [cytosol] + H2O [cytosol] + propanoyl-CoA [cytosol] -> ADP [cytosol] + H+ [cytosol] + Pi [cytosol] + propanoyl-CoA [peroxisome]. transport of propanoyl-CoA (cytosol to peroxisome), encoded by IDH3G or PDZD4 or ABCD1 or BCAP31. PMID 18619829.
- propanoyl-CoA [cytosol] <-> propanoyl-CoA [peroxisome]. transport of propanoyl-CoA (cytosol to peroxisome), no gene assigned.
- (13Z)-eicosenoyl-CoA [cytosol] + ATP [cytosol] + H2O [cytosol] -> (13Z)-eicosenoyl-CoA [peroxisome] + ADP [cytosol] + H+ [cytosol] + Pi [cytosol]. transport of (13Z)-eicosenoyl-CoA (cytosol to peroxisome), encoded by IDH3G or PDZD4 or ABCD1 or PNCK or BCAP31. PMID 18619829.
- tricosanoyl-CoA [cytosol] <-> tricosanoyl-CoA [peroxisome]. transport of tricosanoyl-CoA (cytosol to peroxisome), encoded by ABCD1.
- (15Z)-tetracosenoyl-CoA [cytosol] -> (15Z)-tetracosenoyl-CoA [peroxisome]. transport of (15Z)-tetracosenoyl-CoA (cytosol to peroxisome), encoded by ABCD1.
- 12,15,18,21-tetracosatetraenoyl-CoA [cytosol] <-> 12,15,18,21-tetracosatetraenoyl-CoA [peroxisome]. transport of 12,15,18,21-tetracosatetraenoyl-CoA (cytosol to peroxisome), encoded by ABCD1.
- hexacosanoyl-CoA [cytosol] <-> hexacosanoyl-CoA [peroxisome]. transport of hexacosanoyl-CoA (cytosol to peroxisome), encoded by ABCD1. PMID 18757502.
- hexacosenoyl-CoA [cytosol] -> hexacosenoyl-CoA [peroxisome]. transport of hexacosenoyl-CoA (cytosol to peroxisome), encoded by ABCD1.
- (9Z,12Z,15Z,18Z,21Z)-tetracosapentaenoyl-CoA [cytosol] <-> (9Z,12Z,15Z,18Z,21Z)-tetracosapentaenoyl-CoA [peroxisome]. transport of (9Z,12Z,15Z,18Z,21Z)... (cytosol to peroxisome), encoded by ABCD1.
- (9Z,12Z,15Z,18Z)-tetracosatetraenoyl-CoA [cytosol] <-> (9Z,12Z,15Z,18Z)-tetracosatetraenoyl-CoA [peroxisome]. transport of (9Z,12Z,15Z,18Z)-tetracosatetraenoyl-CoA (cytosol to peroxisome), encoded by ABCD1.
- acetyl-CoA [cytosol] <-> acetyl-CoA [peroxisome]. transport of acetyl-CoA (cytosol to peroxisome), no gene assigned.
- ADP [cytosol] + AMP [peroxisome] <-> ADP [peroxisome] + AMP [cytosol]. transport of ADP and AMP (cytosol to peroxisome), encoded by SLC25A17. PMID 12445829, 16756494, 22185573.
- 4(R),8-dimethyl-nonanoyl-CoA [cytosol] <-> 4(R),8-dimethyl-nonanoyl-CoA [peroxisome]. transport of 4(R),8-dimethyl-nonanoyl-CoA (cytosol to peroxisome) (EC 1.5.1.10), encoded by SCP2. PMID 1703300.
- 2-methyl-3-oxopropanoate [cytosol] <-> 2-methyl-3-oxopropanoate [mitochondria]. transport of 2-methyl-3-oxopropanoate (cytosol to mitochondria), no gene assigned.
- methylmalonate [cytosol] <-> methylmalonate [mitochondria]. transport of methylmalonate (cytosol to mitochondria), no gene assigned.
- L-glutamate 5-semialdehyde [cytosol] <-> L-glutamate 5-semialdehyde [mitochondria]. transport of L-glutamate 5-semialdehyde (cytosol to mitochondria), no gene assigned.
- sarcosine [cytosol] <-> sarcosine [peroxisome]. transport of sarcosine (cytosol to peroxisome), encoded by PXMP2. PMID 19352492. PXMP2 forms a non-selective pore in the peroxisomal membrane; Pxmp2-/- mice keep part of this permeability (PMID:19352492)
- D-lactate [extracellular] + H+ [extracellular] -> D-lactate [cytosol] + H+ [cytosol]. transport of D-lactate (cytosol to extracellular), encoded by SLC16A8 or SLC16A6 or SLC16A7 or SLC16A3 or SLC16A1 or SLC16A4 or SLC16A5.
- D-lactate [cytosol] + H+ [cytosol] <-> D-lactate [mitochondria] + H+ [mitochondria]. transport of D-lactate (cytosol to mitochondria), encoded by SLC16A1.
- H2O2 [cytosol] -> H2O2 [mitochondria]. transport of H2O2 (cytosol to mitochondria), encoded by AQP8. PMID 22910329. Closed in the default model.
- H2O2 [cytosol] <-> H2O2 [peroxisome]. transport of H2O2 (cytosol to peroxisome), no gene assigned. PMID 31129117, 31672544. No peroxiporin is known in the peroxisomal membrane and PXMP2 is not required; H2O2 crosses it without a known protein (PMID:31129117, human Flp-In T-REx 293 cells).
- 6-phospho-D-gluconate [cytosol] <-> 6-phospho-D-gluconate [endoplasmic reticulum]. transport of 6-phospho-D-gluconate (cytosol to endoplasmic reticulum), no gene assigned.
- aminoacetone [mitochondria] -> aminoacetone [cytosol]. transport of aminoacetone (cytosol to mitochondria), no gene assigned.
- aminoacetone [extracellular] <-> aminoacetone [cytosol]. Assumed Passive Diffusion into Extracellular Space, no gene assigned.
- O2- [cytosol] <-> O2- [extracellular]. transport of O2- (cytosol to extracellular), no gene assigned.
- ATP + H2O -> ADP + H+ + Pi in the cytosol. ATP phosphohydrolase, no gene assigned.
- chitobiose [extracellular] -> chitobiose [lysosome]. transport of chitobiose (extracellular to lysosome), no gene assigned. PMID 17267599.
- pyridoxal [cytosol] <-> pyridoxal [extracellular]. transport of pyridoxal (cytosol to extracellular), no gene assigned. PMID 14977409, 4469603.
- pyridoxal-phosphate [cytosol] <-> pyridoxal-phosphate [extracellular]. transport of pyridoxal-phosphate (cytosol to extracellular), no gene assigned. PMID 14977409.
- xanthurenate [cytosol] <-> xanthurenate [extracellular]. transport of xanthurenate (cytosol to extracellular), no gene assigned. PMID 18124509, 6027578.
- nicotinamide D-ribonucleotide [cytosol] <-> nicotinamide D-ribonucleotide [mitochondria]. transport of nicotinamide D-ribonucleotide (cytosol to mitochondria), no gene assigned.
- H+ [inner mitochondria] + NADH [mitochondria] + NADP+ [mitochondria] -> H+ [mitochondria] + NAD+ [mitochondria] + NADPH [mitochondria]. NADPH:NAD+ oxidoreductase (EC 1.6.1.1, 7.1.1.1), encoded by NNT. PMID 10216162, 12223207.
- deamido-NAD [cytosol] <-> deamido-NAD [nucleus]. transport of deamido-NAD (cytosol to nucleus), no gene assigned.
- NH3 [cytosol] <-> NH3 [nucleus]. transport of NH3 (cytosol to nucleus), no gene assigned.
- D-glucitol [cytosol] <-> D-glucitol [extracellular]. transport of D-glucitol (cytosol to extracellular), encoded by ARCN1 or COPE or COPG2 or COPG1.
- D-glucitol [cytosol] <-> D-glucitol [Golgi apparatus]. transport of D-glucitol (cytosol to Golgi apparatus), encoded by ARCN1 or COPE or COPG2 or COPG1.
- D-glucitol [cytosol] <-> D-glucitol [lysosome]. transport of D-glucitol (cytosol to lysosome), encoded by ARCN1 or COPE or COPG2 or COPG1.
- methylimidazoleacetic acid [cytosol] <-> methylimidazoleacetic acid [extracellular]. transport of methylimidazoleacetic acid (cytosol to extracellular), no gene assigned.
- hydroxypyruvate [cytosol] <-> hydroxypyruvate [peroxisome]. transport of hydroxypyruvate (cytosol to peroxisome), encoded by PXMP2. PMID 19352492. PXMP2 forms a non-selective pore in the peroxisomal membrane; Pxmp2-/- mice keep part of this permeability (PMID:19352492)
- CMP-N-acetylneuraminate [cytosol] <-> CMP-N-acetylneuraminate [nucleus]. transport of CMP-N-acetylneuraminate (cytosol to nucleus), no gene assigned.
- 4alpha-hydroxytetrahydrobiopterin [cytosol] <-> 4alpha-hydroxytetrahydrobiopterin [nucleus]. transport of 4alpha-hydroxytetrahydrobiopterin (cytosol to nucleus), no gene assigned.
- O-acetylcarnitine [peroxisome] <-> O-acetylcarnitine [cytosol]. Transport of Acetylcarnitine from Peroxisomes to Cytosol, encoded by SLC25A20. PMID 10486279, 11257506.
- O-acetylcarnitine [cytosol] <-> O-acetylcarnitine [mitochondria]. O-Acetylcarnintine Transport into Mitochondria via Diffusion (EC 3.1.3.2), encoded by SLC25A20. PMID 14598172, 977593.
- Na+ [cytosol] + O-acetylcarnitine [cytosol] <-> Na+ [extracellular] + O-acetylcarnitine [extracellular]. Transport of O-Acetylcarnitine, encoded by SLC22A5.
- O-acetylcarnitine [extracellular] <-> O-acetylcarnitine [cytosol]. Transport of Acetyl Carnitine, no gene assigned.
- H+ [inner mitochondria] + phenylacetaldehyde [cytosol] -> H+ [mitochondria] + phenylacetaldehyde [mitochondria]. transport of phenylacetaldehyde (cytosol to mitochondria), no gene assigned.
- phenylacetaldehyde [cytosol] <-> phenylacetaldehyde [mitochondria]. Intracellular Transport of Pacald, no gene assigned.
- pantetheine [cytosol] <-> pantetheine [mitochondria]. transport of pantetheine (cytosol to mitochondria), no gene assigned.
- N-pantothenoylcysteine [cytosol] <-> N-pantothenoylcysteine [mitochondria]. transport of N-pantothenoylcysteine (cytosol to mitochondria), no gene assigned.
- protoporphyrinogen IX [cytosol] -> protoporphyrinogen IX [mitochondria]. transport of protoporphyrinogen IX (cytosol to mitochondria), no gene assigned.
- protoporphyrin [cytosol] <-> protoporphyrin [mitochondria]. transport of protoporphyrin (cytosol to mitochondria), no gene assigned.
- heme [cytosol] <-> heme [mitochondria]. transport of heme (cytosol to mitochondria), no gene assigned. PMID 17785948.
- 4,8-dimethylnonanoylcarnitine [peroxisome] <-> 4,8-dimethylnonanoylcarnitine [cytosol]. Transport of Dimethylnonanoylcarnitine from Peroxisomes to Cytosol, encoded by SLC25A20. PMID 11001805, 10486279, 11257506.
- (4Z,7Z,10Z,13Z,16Z)-docosapentaenoyl-CoA [cytosol] + ATP [cytosol] + H2O [cytosol] -> (4Z,7Z,10Z,13Z,16Z)-docosapentaenoyl-CoA [peroxisome] + ADP [cytosol] + H+ [cytosol] + Pi [cytosol]. Transport of Docosapentenoylcoa into Peroxisomes, encoded by ABCD1 and ABCD2. PMID 18854420. Closed in the default model.
- ATP [cytosol] + H2O [cytosol] + 13-docosenoyl-CoA [cytosol] -> ADP [cytosol] + H+ [cytosol] + Pi [cytosol] + 13-docosenoyl-CoA [peroxisome]. Transport of 13-Docosenoylcoa into Peroxisomes, encoded by ABCD1 and ABCD2. PMID 18854420. Closed in the default model.
- ATP [cytosol] + docosanoyl-CoA [cytosol] + H2O [cytosol] -> ADP [cytosol] + docosanoyl-CoA [peroxisome] + H+ [cytosol] + Pi [cytosol]. Transport of Behenoylcoa into Peroxisomes, encoded by ABCD1 and ABCD2. PMID 18854420. Closed in the default model.
- AMP [cytosol] + ATP [endoplasmic reticulum] <-> AMP [endoplasmic reticulum] + ATP [cytosol]. transport of AMP and ATP (cytosol to endoplasmic reticulum), no gene assigned. PMID 14598172, 18406340, 9759482.
- adenine [cytosol] <-> adenine [extracellular]. transport of adenine (cytosol to extracellular), encoded by SLC29A2. PMID 12838422, 168203, 3728675, 8438778, 12006583, 14747464, 16595656, 17187757, 17279066, 6778226, 7479738, 7419607, 1260500.
- dUMP [mitochondria] -> dUMP [cytosol]. transport of dUMP (cytosol to mitochondria), no gene assigned. PMID 12657464, 14519855, 16194150.
- dUMP [cytosol] <-> dUMP [nucleus]. transport of dUMP (cytosol to nucleus), no gene assigned.
- CTP [cytosol] + dUMP [mitochondria] <-> CTP [mitochondria] + dUMP [cytosol]. MAR20151, encoded by SLC25A36. PMID 25320081.
- CDP [mitochondria] + CTP [cytosol] <-> CDP [cytosol] + CTP [mitochondria]. MAR20132, encoded by SLC25A36. PMID 25320081.
- CDP [cytosol] + UTP [mitochondria] <-> CDP [mitochondria] + UTP [cytosol]. MAR20152, encoded by SLC25A33. PMID 25320081.
- UTP [cytosol] <-> UTP [extracellular]. transport of UTP (cytosol to extracellular), no gene assigned. PMID 179827, 9305892.
- UTP [cytosol] <-> UTP [nucleus]. transport of UTP (cytosol to nucleus), no gene assigned.
- CTP [cytosol] + UTP [mitochondria] <-> CTP [mitochondria] + UTP [cytosol]. MAR20146, encoded by SLC25A36 or SLC25A33. PMID 25320081.
- CMP [mitochondria] + CTP [cytosol] <-> CMP [cytosol] + CTP [mitochondria]. MAR20133, encoded by SLC25A36. PMID 25320081.
- CTP [cytosol] + dCTP [mitochondria] <-> CTP [mitochondria] + dCTP [cytosol]. MAR20134, encoded by SLC25A36. PMID 25320081.
- CTP [cytosol] + dCDP [mitochondria] <-> CTP [mitochondria] + dCDP [cytosol]. MAR20135, encoded by SLC25A36. PMID 25320081.
- CTP [cytosol] + dCMP [mitochondria] <-> CTP [mitochondria] + dCMP [cytosol]. MAR20136, encoded by SLC25A36. PMID 25320081.
- CTP [cytosol] + GTP [mitochondria] <-> CTP [mitochondria] + GTP [cytosol]. MAR20137, encoded by SLC25A36. PMID 25320081.
- CTP [cytosol] + GDP [mitochondria] <-> CTP [mitochondria] + GDP [cytosol]. MAR20138, encoded by SLC25A36. PMID 25320081.
- CTP [cytosol] + GMP [mitochondria] <-> CTP [mitochondria] + GMP [cytosol]. MAR20139, encoded by SLC25A36. PMID 25320081.
- CTP [cytosol] + dGTP [mitochondria] <-> CTP [mitochondria] + dGTP [cytosol]. MAR20140, encoded by SLC25A36. PMID 25320081.
- CTP [cytosol] + dGDP [mitochondria] <-> CTP [mitochondria] + dGDP [cytosol]. MAR20141, encoded by SLC25A36. PMID 25320081.
- CTP [cytosol] + dGMP [mitochondria] <-> CTP [mitochondria] + dGMP [cytosol]. MAR20142, encoded by SLC25A36. PMID 25320081.
- CTP [cytosol] + ITP [mitochondria] <-> CTP [mitochondria] + ITP [cytosol]. MAR20143, encoded by SLC25A36. PMID 25320081.
- CTP [cytosol] + IDP [mitochondria] <-> CTP [mitochondria] + IDP [cytosol]. MAR20144, encoded by SLC25A36. PMID 25320081.
- CTP [cytosol] + IMP [mitochondria] <-> CTP [mitochondria] + IMP [cytosol]. MAR20145, encoded by SLC25A36. PMID 25320081.
- CTP [cytosol] + UDP [mitochondria] <-> CTP [mitochondria] + UDP [cytosol]. MAR20147, encoded by SLC25A36. PMID 25320081.
- CTP [cytosol] + UMP [mitochondria] <-> CTP [mitochondria] + UMP [cytosol]. MAR20148, encoded by SLC25A36. PMID 25320081.
- CTP [cytosol] + dUTP [mitochondria] <-> CTP [mitochondria] + dUTP [cytosol]. MAR20149, encoded by SLC25A36. PMID 25320081.
- CTP [cytosol] + dUDP [mitochondria] <-> CTP [mitochondria] + dUDP [cytosol]. MAR20150, encoded by SLC25A36. PMID 25320081.
- CTP [cytosol] <-> CTP [mitochondria]. MAR20164, encoded by SLC25A36 or SLC25A33. PMID 25320081.
- dUDP [cytosol] <-> dUDP [nucleus]. transport of dUDP (cytosol to nucleus), no gene assigned.
- dUTP [cytosol] + UTP [mitochondria] <-> dUTP [mitochondria] + UTP [cytosol]. MAR20163, encoded by SLC25A33. PMID 25320081.
- dCTP [cytosol] + UTP [mitochondria] <-> dCTP [mitochondria] + UTP [cytosol]. MAR20153, encoded by SLC25A33. PMID 25320081.
- dCDP [cytosol] + UTP [mitochondria] <-> dCDP [mitochondria] + UTP [cytosol]. MAR20154, encoded by SLC25A33. PMID 25320081.
- GTP [cytosol] + UTP [mitochondria] <-> GTP [mitochondria] + UTP [cytosol]. MAR20155, encoded by SLC25A33. PMID 25320081.
- GDP [cytosol] + UTP [mitochondria] <-> GDP [mitochondria] + UTP [cytosol]. MAR20156, encoded by SLC25A33. PMID 25320081.
- dGTP [cytosol] + UTP [mitochondria] <-> dGTP [mitochondria] + UTP [cytosol]. MAR20157, encoded by SLC25A33. PMID 25320081.
- dGDP [cytosol] + UTP [mitochondria] <-> dGDP [mitochondria] + UTP [cytosol]. MAR20158, encoded by SLC25A33. PMID 25320081.
- ITP [cytosol] + UTP [mitochondria] <-> ITP [mitochondria] + UTP [cytosol]. MAR20159, encoded by SLC25A33. PMID 25320081.
- ITP [cytosol] <-> ITP [mitochondria]. transport of ITP (cytosol to mitochondria), no gene assigned.
- dTTP [cytosol] + UTP [mitochondria] <-> dTTP [mitochondria] + UTP [cytosol]. MAR20160, encoded by SLC25A33. PMID 25320081.
- dTTP [cytosol] <-> dTTP [mitochondria]. Transport of dTTP into Mitochondria, encoded by SLC25A33. PMID 25320081.
- dTDP [cytosol] + UTP [mitochondria] <-> dTDP [mitochondria] + UTP [cytosol]. MAR20161, encoded by SLC25A33. PMID 25320081.
- UDP [cytosol] + UTP [mitochondria] <-> UDP [mitochondria] + UTP [cytosol]. MAR20162, encoded by SLC25A33. PMID 25320081.
- UTP [cytosol] <-> UTP [mitochondria]. MAR20166, encoded by SLC25A36 or SLC25A33. PMID 25320081.
- UMP [cytosol] -> UMP [Golgi apparatus]. transport of UMP (cytosol to Golgi apparatus), no gene assigned.
- UDP-galactose [cytosol] + UMP [Golgi apparatus] <-> UDP-galactose [Golgi apparatus] + UMP [cytosol]. transport of UDP-galactose and UMP (cytosol to Golgi apparatus), encoded by SLC35B4.
- UDP-xylose [cytosol] + UMP [Golgi apparatus] <-> UDP-xylose [Golgi apparatus] + UMP [cytosol]. transport of UDP-xylose and UMP (cytosol to Golgi apparatus), no gene assigned.
- UDP-xylose [endoplasmic reticulum] + UMP [cytosol] -> UDP-xylose [cytosol] + UMP [endoplasmic reticulum]. transport of UDP-xylose and UMP (cytosol to endoplasmic reticulum), no gene assigned. PMID 9759482.
- UDP-glucose [cytosol] + UMP [endoplasmic reticulum] <-> UDP-glucose [endoplasmic reticulum] + UMP [cytosol]. transport of UDP-glucose and UMP (cytosol to endoplasmic reticulum), no gene assigned. PMID 9759482.
- UDP-glucose [cytosol] <-> UDP-glucose [endoplasmic reticulum]. transport of UDP-glucose (cytosol to endoplasmic reticulum), no gene assigned. PMID 7050120.
- UDP-glucuronate [cytosol] + UMP [endoplasmic reticulum] <-> UDP-glucuronate [endoplasmic reticulum] + UMP [cytosol]. transport of UDP-glucuronate and UMP (cytosol to endoplasmic reticulum), encoded by SLC35D1. PMID 9759482.
- UDP-glucuronate [cytosol] <-> UDP-glucuronate [endoplasmic reticulum]. transport of UDP-glucuronate (cytosol to endoplasmic reticulum), no gene assigned. PMID 16611737, 18307097.
- UDP-glucuronate [cytosol] + UMP [Golgi apparatus] <-> UDP-glucuronate [Golgi apparatus] + UMP [cytosol]. transport of UDP-glucuronate and UMP (cytosol to Golgi apparatus), no gene assigned.
- UDP-N-acetyl-D-galactosamine [cytosol] + UMP [Golgi apparatus] <-> UDP-N-acetyl-D-galactosamine [Golgi apparatus] + UMP [cytosol]. transport of UDP-N-acetyl-D-galactosamine and UMP (cytosol to Golgi apparatus), encoded by SLC35A2.
- UMP [cytosol] <-> UMP [lysosome]. transport of UMP (cytosol to lysosome), no gene assigned.
- UDP-N-acetyl-D-galactosamine [cytosol] + UMP [endoplasmic reticulum] <-> UDP-N-acetyl-D-galactosamine [endoplasmic reticulum] + UMP [cytosol]. transport of UDP-N-acetyl-D-galactosamine (cytosol to endoplasmic reticulum), encoded by SLC35D1.
- UMP [cytosol] <-> UMP [endoplasmic reticulum]. transport of UMP (cytosol to endoplasmic reticulum), no gene assigned.
- UDP-N-acetylglucosamine [cytosol] + UMP [endoplasmic reticulum] -> UDP-N-acetylglucosamine [endoplasmic reticulum] + UMP [cytosol]. transport of UDP-N-acetylglucosamine and UMP (cytosol to endoplasmic reticulum), encoded by SLC35D2. PMID 12759756, 17466261, 9759482. Closed in the default model.
- UDP-galactose [cytosol] + UMP [endoplasmic reticulum] -> UDP-galactose [endoplasmic reticulum] + UMP [cytosol]. transport of UDP-galactose and UMP (cytosol to endoplasmic reticulum), encoded by SLC35A2. PMID 12759756.
- UDP-N-acetylglucosamine [cytosol] + UMP [Golgi apparatus] -> UDP-N-acetylglucosamine [Golgi apparatus] + UMP [cytosol]. transport of UDP-N-acetylglucosamine and UMP (cytosol to Golgi apparatus), encoded by SLC35D2. Closed in the default model.
- UDP-glucose [cytosol] + UMP [Golgi apparatus] -> UDP-glucose [Golgi apparatus] + UMP [cytosol]. transport of UDP-glucose and UMP (cytosol to Golgi apparatus), encoded by SLC35D2. Closed in the default model.
- IMP [extracellular] <-> IMP [cytosol]. Transport of IMP, no gene assigned.
- IDP [cytosol] <-> IDP [nucleus]. transport of IDP (cytosol to nucleus), no gene assigned.
- ITP [cytosol] <-> ITP [nucleus]. transport of ITP (cytosol to nucleus), no gene assigned.
- ITP [cytosol] <-> ITP [extracellular]. transport of ITP (cytosol to extracellular), no gene assigned.
- dGMP [cytosol] <-> dGMP [lysosome]. transport of dGMP (cytosol to lysosome), no gene assigned.
- dGMP [cytosol] <-> dGMP [nucleus]. transport of dGMP (cytosol to nucleus), no gene assigned.
- dGTP [cytosol] <-> dGTP [nucleus]. transport of dGTP (cytosol to nucleus), no gene assigned.
- GMP [cytosol] <-> GMP [Golgi apparatus]. transport of GMP (cytosol to Golgi apparatus), no gene assigned.
- GDP-L-fucose [cytosol] + GMP [Golgi apparatus] <-> GDP-L-fucose [Golgi apparatus] + GMP [cytosol]. transport of GDP-L-fucose and GMP (cytosol to Golgi apparatus), encoded by SLC35C1.
- GMP [cytosol] <-> GMP [lysosome]. transport of GMP (cytosol to lysosome), no gene assigned.
- GMP [cytosol] <-> GMP [nucleus]. transport of GMP (cytosol to nucleus), no gene assigned.
- dCMP [cytosol] <-> dCMP [lysosome]. transport of dCMP (cytosol to lysosome), no gene assigned.
- dCMP [extracellular] <-> dCMP [cytosol]. Transport of dCMP, no gene assigned.
- dCMP [mitochondria] <-> dCMP [cytosol]. DCMPtm, no gene assigned.
- dCTP [cytosol] <-> dCTP [nucleus]. transport of dCTP (cytosol to nucleus), no gene assigned.
- glucose-6-phosphate [cytosol] <-> glucose-6-phosphate [endoplasmic reticulum]. alpha-D-Glucose 6-phosphate ketol-isomerase, encoded by SLC37A4. PMID 11879177, 12062448.
- malonate [cytosol] + Pi [mitochondria] -> malonate [mitochondria] + Pi [cytosol]. transport of malonate (cytosol to mitochondria), encoded by SLC25A10. PMID 14598172, 10585886, 4424886, 4441366, 5099217, 8329439.
- NH3 [cytosol] -> NH3 [extracellular]. transport of NH3 (cytosol to extracellular), encoded by RHAG or RHBG or RHCG. PMID 3888072, 24077989. Closed in the default model.
- NH3 [cytosol] <-> NH3 [mitochondria]. transport of NH3 (cytosol to mitochondria), no gene assigned. PMID 3888072, 3735402, 20132793, 34292591. NH3 permeates lipid bilayers (PMID:3735402); mitochondrial AQP8 facilitates it in liver (PMID:20132793, PMID:34292591) but is absent from e.g. brain mitochondria, so the reaction is kept as spontaneous diffusion without a GPR.
- ribose-5-phosphate [cytosol] <-> ribose-5-phosphate [endoplasmic reticulum]. transport of ribose-5-phosphate (cytosol to endoplasmic reticulum), no gene assigned.
- ribulose-5-phosphate [cytosol] <-> ribulose-5-phosphate [endoplasmic reticulum]. transport of ribulose-5-phosphate (cytosol to endoplasmic reticulum), no gene assigned. PMID 16756494.
- uracil [cytosol] <-> uracil [extracellular]. transport of uracil (cytosol to extracellular), encoded by SLC29A2. PMID 12838422, 168203, 3728675, 8438778, 12006583, 14747464, 16595656, 17187757, 17279066, 6778226, 7479738, 7419607, 1260500.
- H2O [cytosol] <-> H2O [endoplasmic reticulum]. transport of H2O (cytosol to endoplasmic reticulum), no gene assigned. PMID 3888072, 4684694.
- H2O [cytosol] -> H2O [extracellular]. transport of H2O (cytosol to extracellular), encoded by AQP6 or SLC5A1 or AQP8 or AQP10 or AQP5 or AQP7 or AQP3 or AQP2 or AQP4 or AQP1. PMID 3888072, 4684694. Closed in the default model.
- H2O [cytosol] -> H2O [lysosome]. transport of H2O (cytosol to lysosome), no gene assigned. PMID 3888072, 4684694.
- H2O [cytosol] -> H2O [mitochondria]. transport of H2O (cytosol to mitochondria), encoded by AQP8. PMID 3888072, 4684694. Closed in the default model.
- H2O [cytosol] <-> H2O [peroxisome]. transport of H2O (cytosol to peroxisome), no gene assigned. PMID 3888072, 4684694.
- H2O [cytosol] <-> H2O [Golgi apparatus]. transport of H2O (cytosol to Golgi apparatus), no gene assigned.
- H2O [cytosol] <-> H2O [nucleus]. transport of H2O (cytosol to nucleus), no gene assigned.
- O2 [cytosol] <-> O2 [endoplasmic reticulum]. transport of O2 (cytosol to endoplasmic reticulum), no gene assigned.
- O2 [cytosol] <-> O2 [extracellular]. transport of O2 (cytosol to extracellular), no gene assigned.
- O2 [cytosol] <-> O2 [mitochondria]. transport of O2 (cytosol to mitochondria), no gene assigned.
- O2 [cytosol] <-> O2 [peroxisome]. transport of O2 (cytosol to peroxisome), no gene assigned.
- O2 [cytosol] <-> O2 [Golgi apparatus]. transport of O2 (cytosol to Golgi apparatus), no gene assigned.
- O2 [cytosol] <-> O2 [lysosome]. transport of O2 (cytosol to lysosome), no gene assigned.
- O2 [cytosol] <-> O2 [nucleus]. transport of O2 (cytosol to nucleus), no gene assigned.
- ATP [cytosol] + Pi [mitochondria] -> ATP [mitochondria] + Pi [cytosol]. transport of ATP and Pi (cytosol to mitochondria), no gene assigned. PMID 8132483.
- ADP [endoplasmic reticulum] + ATP [cytosol] -> ADP [cytosol] + ATP [endoplasmic reticulum]. ATP:ADP phosphatransferase, encoded by NME3 or NME4 or NME7 or AK9 or NME6 or NME1 or NME2. PMID 1459, 18406340, 8132483, 14598172.
- ADP [lysosome] + ATP [cytosol] -> ADP [cytosol] + ATP [lysosome]. ATP:ADP phosphatransferase, encoded by NME3 or NME4 or NME7 or AK9 or NME6 or NME1 or NME2. PMID 1459, 18406340, 8132483, 14598172.
- ADP [cytosol] + ATP [peroxisome] <-> ADP [peroxisome] + ATP [cytosol]. ATP:ADP phosphatransferase, encoded by NME3 or NME4 or NME7 or AK9 or NME6 or NME1 or NME2. PMID 1459, 18406340, 8132483, 14598172.
- 3 Na+ [extracellular] + Pi [extracellular] -> 3 Na+ [cytosol] + Pi [cytosol]. transport of Na+ and Pi (cytosol to extracellular), encoded by SLC17A2 or SLC17A3 or SLC17A1 or SLC34A1 or SLC17A4 or SLC34A2 or SLC20A1 or SLC20A2. PMID 12750889, 12759754, 12806205, 12811560.
- 2 Na+ [extracellular] + Pi [extracellular] -> 2 Na+ [cytosol] + Pi [cytosol]. transport of Na+ and Pi (cytosol to extracellular), encoded by SLC20A1 or SLC20A2 or SLC34A3.
- CoA [cytosol] <-> CoA [endoplasmic reticulum]. transport of CoA (cytosol to endoplasmic reticulum), no gene assigned. PMID 14598172.
- CoA [cytosol] <-> CoA [mitochondria]. transport of CoA (cytosol to mitochondria), encoded by SLC25A16 or SLC25A42. PMID 14598172, 19429682.
- CoA [cytosol] <-> CoA [nucleus]. transport of CoA (cytosol to nucleus), no gene assigned. PMID 14598172.
- CO2 [cytosol] <-> CO2 [endoplasmic reticulum]. transport of CO2 (cytosol to endoplasmic reticulum), no gene assigned. PMID 3888072, 911815.
- CO2 [cytosol] <-> CO2 [extracellular]. transport of CO2 (cytosol to extracellular), no gene assigned. PMID 3888072, 911815.
- CO2 [cytosol] <-> CO2 [mitochondria]. transport of CO2 (cytosol to mitochondria), no gene assigned. PMID 3888072, 911815.
- CO2 [cytosol] <-> CO2 [peroxisome]. transport of CO2 (cytosol to peroxisome), no gene assigned. PMID 3888072, 911815.
- CMP [cytosol] <-> CMP [endoplasmic reticulum]. transport of CMP (cytosol to endoplasmic reticulum), no gene assigned. PMID 7325681.
- formyl-CoA [cytosol] <-> formyl-CoA [peroxisome]. transport of formyl-CoA (cytosol to peroxisome), no gene assigned. PMID 11300510, 16171773, 18288723, 3768436, 911815.
- acetaldehyde [cytosol] <-> acetaldehyde [extracellular]. transport of acetaldehyde (cytosol to extracellular), no gene assigned.

Subsystem: Transport reactions